Tyrosine, Tryptophan, and Phenylalanine Metabolism in Escherichia coli Nissle 1917 (genome 316435.58)
Subsystem of BiGGr 316435_58, a genome-scale metabolic model of Escherichia coli Nissle 1917 (genome 316435.58). It holds 24 reactions and 25 genes.
The model file names no subsystems; reactions are grouped by the subsystem or pathway that their identifiers have in BiGG, VMH, KEGG or MetaCyc, so a group may be only a fragment of its pathway.

- D-erythrose 4-phosphate(2-) + water + phosphonatoenolpyruvate => 7-phospho-2-dehydro-3-deoxy-D-arabino-heptonate + hydrogenphosphate in the cytosol. 3-deoxy-D-arabino-heptulosonate 7-phosphate synthetase (EC 2.5.1.54), encoded by KGLFJDOJ_01247 or KGLFJDOJ_03990 or KGLFJDOJ_00249 or KGLFJDOJ_04293.
- 7-phospho-2-dehydro-3-deoxy-D-arabino-heptonate => 3-dehydroquinate + hydrogenphosphate in the cytosol. 3-dehydroquinate synthase (EC 4.2.3.4), encoded by KGLFJDOJ_02106.
- 3-dehydroquinate => 3-dehydroshikimate + water in the cytosol. 3-dehydroquinate dehydratase, irreversible (EC 4.2.1.10), encoded by KGLFJDOJ_00237.
- 3-dehydroshikimate + hydron + NADPH(4-) <=> NADP(3-) + shikimate in the cytosol. shikimate dehydrogenase (EC 1.1.1.25, 1.1.1.282), encoded by KGLFJDOJ_02003 or KGLFJDOJ_00236.
- NADP(3-) + (-)-quinic acid => 3-dehydroquinate + 2 hydron + NADPH(4-) in the cytosol. Quinate dehydrogenase (NADP), encoded by KGLFJDOJ_00236.
- 1-(2-carboxylatophenylamino)-1-deoxy-D-ribulose 5-phosphate(3-) + hydron => (1S,2R)-1-C-(indol-3-yl)glycerol 3-phosphate(2-) + carbon dioxide + water in the cytosol. indole-3-glycerol-phosphate synthase (EC 4.1.1.48), encoded by KGLFJDOJ_04628.
- (1S,2R)-1-C-(indol-3-yl)glycerol 3-phosphate(2-) => glyceraldehyde 3-phosphate(2-) + 3H-indole in the cytosol. tryptophan synthase (indoleglycerol phosphate) (EC 4.1.2.8, 4.2.1.20), encoded by KGLFJDOJ_04626 and KGLFJDOJ_04627.
- water + L-tryptophan zwitterion <=> 3H-indole + ammonium + pyruvate in the cytosol. Tryptophanase (L-tryptophan) (EC 4.1.99.1), encoded by KGLFJDOJ_02463.
- 3H-indole + L-serine => water + L-tryptophan zwitterion in the cytosol. tryptophan synthase (indole) (EC 4.2.1.122, 4.2.1.20), encoded by KGLFJDOJ_04626 and KGLFJDOJ_04627.
- (1S,2R)-1-C-(indol-3-yl)glycerol 3-phosphate(2-) + L-serine => glyceraldehyde 3-phosphate(2-) + water + L-tryptophan zwitterion in the cytosol. tryptophan synthase (indoleglycerol phosphate) (EC 4.2.1.20), encoded by KGLFJDOJ_04626 and KGLFJDOJ_04627.
- hydron + prephenate(2-) => carbon dioxide + water + keto-phenylpyruvate in the cytosol. prephenate dehydratase (EC 4.2.1.51, 4.2.1.91), encoded by KGLFJDOJ_01245.
- 2-oxoglutarate(2-) + L-phenylalanine zwitterion <=> L-glutamate(1-) + keto-phenylpyruvate in the cytosol. phenylalanine transaminase (EC 2.6.1.1, 2.6.1.5, 2.6.1.57), encoded by KGLFJDOJ_02851 or KGLFJDOJ_04161 or KGLFJDOJ_02523.
- 2-oxoglutarate(2-) + L-tyrosine <=> 3-(4-hydroxyphenyl)pyruvate + L-glutamate(1-) in the cytosol. tyrosine transaminase (EC 2.6.1.1, 2.6.1.5, 2.6.1.57), encoded by KGLFJDOJ_02851 or KGLFJDOJ_04161 or KGLFJDOJ_02523.
- ATP(4-) + shikimate => ADP(3-) + hydron + 3-phosphonatoshikimate(3-) in the cytosol. shikimate kinase (EC 2.7.1.71), encoded by KGLFJDOJ_02107 or KGLFJDOJ_03680.
- phosphonatoenolpyruvate + 3-phosphonatoshikimate(3-) <=> 5-O-(1-carboxylatovinyl)-3-phosphonatoshikimate + hydrogenphosphate in the cytosol. 3-phosphoshikimate 1-carboxyvinyltransferase (EC 2.5.1.19), encoded by KGLFJDOJ_04141.
- 5-O-(1-carboxylatovinyl)-3-phosphonatoshikimate => chorismate(2-) + hydrogenphosphate in the cytosol. chorismate synthase (EC 4.2.3.5), encoded by KGLFJDOJ_01014.
- chorismate(2-) + L-glutamine => anthranilate + L-glutamate(1-) + hydron + pyruvate in the cytosol. anthranilate synthase (EC 4.1.3.27), encoded by KGLFJDOJ_04629 and KGLFJDOJ_04630.
- anthranilate + 5-O-phosphonato-alpha-D-ribofuranosyl diphosphate(5-) => diphosphate(3-) + N-(5-phosphonato-beta-D-ribosyl)anthranilate in the cytosol. anthranilate phosphoribosyltransferase (EC 2.4.2.18), encoded by KGLFJDOJ_04629.
- N-(5-phosphonato-beta-D-ribosyl)anthranilate => 1-(2-carboxylatophenylamino)-1-deoxy-D-ribulose 5-phosphate(3-) in the cytosol. phosphoribosylanthranilate isomerase (irreversible) (EC 5.3.1.24), encoded by KGLFJDOJ_04628.
- acetyl-CoA(4-) + anthranilate => N-acetylanthranilate + coenzyme A(4-) in the cytosol. acetyl-CoA:anthranilate acetyltransferase, encoded by KGLFJDOJ_00049.
- chorismate(2-) => prephenate(2-) in the cytosol. chorismate mutase (EC 5.4.99.5), encoded by KGLFJDOJ_01245 or KGLFJDOJ_01246.
- NAD(1-) + prephenate(2-) => 3-(4-hydroxyphenyl)pyruvate + carbon dioxide + NADH(2-) in the cytosol. prephenate dehydrogenase (EC 1.3.1.12), encoded by KGLFJDOJ_01246.
- water + O(4)-phosphonatotyrosine(2-) => hydrogenphosphate + L-tyrosine in the periplasm. phospho-L-tyrosine phosphatase (periplasmic), encoded by KGLFJDOJ_02861.
- NAD(1-) + (-)-quinic acid => 3-dehydroquinate + 2 hydron + NADH(2-) in the cytosol. Quinate dehydrogenase (EC 1.1.1.24, 1.1.1.282), encoded by KGLFJDOJ_00236.